Desulfovibrio_8 (cgj-tang/MAMBO_MCMC_run): genome-scale metabolic model of an organism or community that the file does not name
File Desulfovibrio_8.xml in the GitHub repository cgj-tang/MAMBO_MCMC_run.

The model has 1052 reactions, 994 metabolites and 648 genes. Metabolites by compartment: cytosol_0 883, extracellular_0 111.
The model file names no subsystems; reactions are grouped by the subsystem or pathway that their identifiers have in BiGG, VMH, KEGG or MetaCyc, so a group may be only a fragment of its pathway.

Subsystems (reactions, genes):
- Reactions with no subsystem: 314, 194
- Transport: 125, 112
- Exchange and demand reactions: 114, 0
- Purine metabolism: 49, 30
- Porphyrin and chlorophyll metabolism: 40, 18
- Fatty acid biosynthesis: 27, 9
- Pyrimidine metabolism: 25, 31
- Arginine and proline metabolism: 19, 13
- Lipopolysaccharide biosynthesis: 18, 16
- Phenylalanine, tyrosine and tryptophan biosynthesis: 17, 19
- Glycine, serine and threonine metabolism: 14, 18
- Glycolysis / Gluconeogenesis: 14, 23
- Terpenoid backbone biosynthesis: 13, 6
- Amino sugar and nucleotide sugar metabolism: 12, 19
- Folate biosynthesis: 11, 8
- Histidine metabolism: 11, 11
- Alanine, aspartate and glutamate metabolism: 10, 19
- Pantothenate and CoA biosynthesis: 10, 7
- Glyoxylate and dicarboxylate metabolism: 10, 18
- Cysteine and methionine metabolism: 9, 9
- Valine, leucine and isoleucine biosynthesis: 9, 6
- Nicotinate and nicotinamide metabolism: 9, 8
- Vitamin B6 metabolism: 8, 6
- Riboflavin metabolism: 8, 6
- One carbon pool by folate: 7, 3
- Ubiquinone and other terpenoid-quinone biosynthesis: 7, 2
- Streptomycin biosynthesis: 6, 8
- Citrate cycle (TCA cycle): 6, 6
- Thiamine metabolism: 6, 6
- Pentose phosphate pathway: 6, 7
- Glycerophospholipid metabolism: 6, 5
- Peptidoglycan biosynthesis: 6, 4
- Lysine biosynthesis: 5, 6
- Pyruvate metabolism: 5, 6
- Propanoate metabolism: 5, 4
- Nitrogen metabolism: 5, 7
- Fructose and mannose metabolism: 4, 4
- Methane metabolism: 4, 7
- Starch and sucrose metabolism: 4, 2
- Phenylalanine metabolism: 3, 6
- D-Glutamine and D-glutamate metabolism: 3, 3
- Valine, leucine and isoleucine degradation: 3, 1
- Glycerolipid metabolism: 3, 6
- Butanoate metabolism: 3, 5
- Biotin metabolism: 3, 3
- Taurine and hypotaurine metabolism: 2, 2
- Benzoate degradation: 2, 3
- superpathway of chorismate metabolism: 2, 1
- D-Alanine metabolism: 2, 2
- Inositol phosphate metabolism: 2, 2
- Glutathione metabolism: 2, 4
- Tryptophan metabolism: 2, 2
- Carbon fixation in photosynthetic organisms: 2, 2
- Galactose metabolism: 2, 6
- long-chain fatty acid activation: 2, 3
- aerobic respiration I (cytochrome c): 2, 6
- glycerol-3-phosphate to cytochrome bo oxidase electron transfer: 2, 1
- Pentose and glucuronate interconversions: 2, 3
- Lipid A-core biosynthesis (E. coli K-12): 2, 3
- superoxide radicals degradation: 1, 1
- Selenocompound metabolism: 1, 2
- beta-Alanine metabolism: 1, 1
- glycerol degradation I: 1, 1
- Biosynthesis of siderophore group nonribosomal peptides: 1, 1
- Phosphonate and phosphinate metabolism: 1, 1
- superpathway of (Kdo)2-lipid A biosynthesis: 1, 1
- superpathway of phospholipid biosynthesis I (bacteria): 1, 2
- glycerol degradation V: 1, 3
- Tyrosine metabolism: 1, 1
- ATP biosynthesis: 1, 6
- sedoheptulose bisphosphate bypass: 1, 1
- Sulfur metabolism: 1, 4
- Cyanoamino acid metabolism: 1, 1
- superpathway of purine nucleotides de novo biosynthesis II: 1, 1
- superpathway of histidine, purine, and pyrimidine biosynthesis: 1, 3
- rubber biosynthesis: 1, 1
- Carbon fixation pathways in prokaryotes: 1, 3
- (aminomethyl)phosphonate degradation: 1, 1
- aminopropanol phosphate biosynthesis II: 1, 0
- Tropane, piperidine and pyridine alkaloid biosynthesis: 1, 0
- Lysine degradation: 1, 0
- superpathway of ergosterol biosynthesis I: 1, 0
- trehalose biosynthesis I: 1, 0
- hydrogen oxidation III (anaerobic, NADP): 1, 0
- L-isoleucine degradation I: 1, 0
- Steroid biosynthesis: 1, 0
- L-leucine degradation I: 1, 0

Biomass reaction GramNegativeBiomass auto biomass: 35.5403 H2O + 40.1102 ATP + 0.00309647 NAD + 0.00309647 NADP + 0.00309647 CoA + 0.00309647 FAD + 0.00309647 Pyridoxal phosphate + 0.00309647 S-Adenosyl-L-methionine + 0.219088 L-Glutamate + 0.00309647 Heme + 0.00309647 Mn2+ + 0.50987 Glycine + 0.00309647 Zn2+ + 0.427934 L-Alanine + 0.135407 GTP + 0.285438 L-Lysine + 0.200831 L-Aspartate + 0.00309647 GSH + 0.00309647 Sulfate + 0.246697 L-Arginine + 0.0841036 CTP + 0.219088 L-Glutamine + 0.179456 L-Serine + 0.00309647 TPP + 0.00309647 Cu2+ + 0.127801 L-Methionine + 0.0908319 UTP + 0.00309647 Ca2+ + 0.0472019 L-Tryptophan + 0.154519 L-Phenylalanine + 0.120677 L-Tyrosine + 0.0761465 L-Cysteine + 0.00309647 Tetrahydrofolate + 0.00309647 Cl- + 0.375389 L-Leucine + 0.0105369 dATP + 0.00309647 Putrescine + 0.0792636 L-Histidine + 0.184355 L-Proline + 0.200831 L-Asparagine + 0.00309647 Co2+ + 0.352233 L-Valine + 0.211073 L-Threonine + 0.00309647 Calomide + 0.00309647 10-Formyltetrahydrofolate + 0.00309647 K+ + 0.00309647 Riboflavin + 0.0214988 dGTP + 0.00309647 Mg + 0.00309647 Spermidine + 0.241799 L-Isoleucine + 0.00309647 5-Methyltetrahydrofolate + 0.0214988 dCTP + 0.0105369 TTP + 0.00309647 Siroheme + 0.0250106 Bactoprenyl diphosphate + 0.00309647 Fe2+ + 0.00309647 fe3 + 0.00309647 ACP + 0.00309647 2-Demethylmenaquinone 8 + 0.0250106 core oligosaccharide lipid A + 0.00309647 Menaquinone 8 + 0.010648 phosphatidylethanolamine dioctadecanoyl + 0.010648 Phosphatidylglycerol dioctadecanoyl + 0.00309647 Ubiquinone-8 + 0.0250106 Peptidoglycan polymer (n subunits) + 0.010648 Diisoheptadecanoylphosphatidylethanolamine + 0.010648 Dianteisoheptadecanoylphosphatidylethanolamine + 0.010648 Diisoheptadecanoylphosphatidylglycerol + 0.010648 Dianteisoheptadecanoylphosphatidylglycerol + 0.010648 Stearoylcardiolipin (B. subtilis) + 0.010648 Isoheptadecanoylcardiolipin (B. subtilis) + 0.010648 Anteisoheptadecanoylcardiolipin (B. subtilis) + Protein biosynthesis + DNA replication + RNA transcription => 40 ADP + 39.9969 Phosphate + 0.484589 PPi + 40 H+ + 0.00309647 Dimethylbenzimidazole + 0.00309647 Cobinamide + Biomass + 0.00309647 apo-ACP + 0.0250106 Peptidoglycan polymer (n-1 subunits)